One subsystem of Lactobacillus fermentum strain NCDC 400 (Tjmoutinho/Lactobacillus), a genome-scale metabolic model of Limosilactobacillus fermentum: 4 reactions and 3 genes.
The model file names no subsystems; reactions are grouped by the subsystem or pathway that their identifiers have in BiGG, VMH, KEGG or MetaCyc, so a group may be only a fragment of its pathway.

1. rxn04779, EC 3.5.4.-
   H2O + H+ + Cyromazine <-> NH3 + N-Cyclopropylammeline  (cytosol)
   Genes: 1613_._168_._peg_._820

2. rxn04780, EC 3.5.4.-
   H2O + H+ + N-Cyclopropylammeline <-> NH3 + N-Cyclopropylammelide  (cytosol)
   Genes: 1613_._168_._peg_._820

3. rxn04781, EC 3.5.4.-
   H2O + H+ + N-Cyclopropylammelide <-> Cyanuric acid + Cyclopropylamine  (cytosol)
   Genes: 1613_._168_._peg_._820

4. biuret amidohydrolase, EC 3.5.1.84
   H2O + Biuret <-> NH3 + Allophanate  (cytosol)
   Genes: 1613_._168_._peg_._1414 or 1613_._168_._peg_._665

Genes: 1613_._168_._peg_._820, 1613_._168_._peg_._1414, 1613_._168_._peg_._665

Subsystem: Atrazine degradation